Path2Models BMID000000141563: Methane metabolism
Organism: Rhodospirillum centenum (strain ATCC 51521 / SW)
31 reactions and 61 genes.
The model assigns no subsystems; reactions are grouped by the KEGG pathway of their KEGG reaction, so a group may be only a fragment of its pathway. Arrows are two-way because the pipeline did not curate directions.

reaction | equation | compartment | EC | gene rule | PMID
D-fructose-1,6-bisphosphate D-glyceraldehyde-3-phosphate-lyase (glycerone-phosphate-forming) | D-fructofuranose 1,6-bisphosphate(4-) <-> D-glyceraldehyde 3-phosphate + glycerone phosphate | intracellular | 4.1.2.13 | RC1_1822 or RC1_4068 or MetaCyc_GHCM_1802_MONOMER or MetaCyc_GHCM_4042_MONOMER | -
ATP:D-fructose-6-phosphate 1-phosphotransferase | H(+) + D-fructofuranose 1,6-bisphosphate(4-) + ADP <-> ATP + beta-D-fructofuranose 6-phosphate(2-) | intracellular | 2.7.1.11 | RC1_1852 or RC1_1304 or RC1_4065 or MetaCyc_GHCM_1832_MONOMER | -
D-Fructose-1,6-bisphosphate 1-phosphohydrolase | H2O + D-fructofuranose 1,6-bisphosphate(4-) <-> beta-D-fructofuranose 6-phosphate(2-) + phosphate | intracellular | 3.1.3.11 | RC1_1304 or RC1_4065 or RC1_1852 or MetaCyc_GHCM_1285_MONOMER or MetaCyc_GHCM_3379_MONOMER or MetaCyc_GHCM_4039_MONOMER | -
(S)-malate:NAD+ oxidoreductase | H(+) + NADH(2-) + oxaloacetate <-> NAD(+) + (S)-malate | intracellular | 1.1.1.299, 1.1.1.37, 1.1.1.38 | RC1_4080 or MetaCyc_GHCM_3002_MONOMER or MetaCyc_GHCM_4054_MONOMER | -
(S)-Malate:CoA ligase (ADP-forming) | CoA + ATP + (S)-malate <-> (S)-malyl-CoA + ADP + phosphate | intracellular | 6.2.1.9 | MetaCyc_GHCM_2166_MONOMER | -
(3S)-3-carboxy-3-hydroxypropanoyl-CoA glyoxylate-lyase (acetyl-CoA-forming) | acetyl-CoA(4-) + glyoxylate <-> (S)-malyl-CoA | intracellular | 4.1.3.24 | MetaCyc_GHCM_3905_MONOMER | -
3-Phospho-D-glycerate:NAD+ 2-oxidoreductase | H(+) + NADH(2-) + 3-phospho-hydroxypyruvate <-> 3-phospho-D-glycerate + NAD(+) | intracellular | 1.1.1.95 | RC1_1786 or MetaCyc_GHCM_1766_MONOMER | -
2-Phospho-D-glycerate 2,3-phosphomutase | 3-phospho-D-glycerate <-> 2-phospho-D-glycerate | intracellular | 5.4.2.1, 5.4.2.4 | RC1_3965 or MetaCyc_GHCM_756_MONOMER or MetaCyc_GHCM_2347_MONOMER or MetaCyc_GHCM_3940_MONOMER | -
2-phospho-D-glycerate hydro-lyase (phosphoenolpyruvate-forming) | H2O + phosphoenolpyruvate <-> 2-phospho-D-glycerate | intracellular | 4.2.1.11 | RC1_0117 or MetaCyc_GHCM_107_MONOMER | -
ATP:(R)-glycerate 2-phosphotransferase | H(+) + 2-phospho-D-glycerate + ADP <-> D-glycerate + ATP | intracellular | 2.7.1.165, 2.7.1.31 | MetaCyc_GHCM_2114_MONOMER | -
D-Glycerate:NAD+ 2-oxidoreductase | H(+) + NADH(2-) + 3-hydroxypyruvate <-> D-glycerate + NAD(+) | intracellular | 1.1.1.26, 1.1.1.29, 1.1.1.79, 1.1.1.81 | RC1_2136 or RC1_3398 or RC1_3133 | -
S-(hydroxymethyl)glutathione dehydrogenase | H(+) + NADH(2-) + S-formylglutathionate(1-) <-> S-(hydroxymethyl)glutathione(1-) + NAD(+) | intracellular | 1.-.-.-, 1.1.1.284 | RC1_0269 | -
S-(hydroxymethyl)glutathione synthase | formaldehyde + glutathione <-> S-(hydroxymethyl)glutathione(1-) | intracellular | 4.4.1.22 | - | -
methanol:NAD+ oxidoreductase | H(+) + NADH(2-) + formaldehyde <-> methanol + NAD(+) | intracellular | 1.1.1.244 | RC1_2172 or RC1_3548 | -
Methanol:oxygen oxidereductase | hydrogen peroxide + formaldehyde <-> methanol + dioxygen | intracellular | 1.1.3.13 | RC1_2172 or RC1_3548 | -
methanol:ferricytochrome-c oxidoreductase | 2 H(+) + 2 ferrocytochrome c + formaldehyde <-> methanol + 2 ferricytochrome c | intracellular | 1.1.2.7 | RC1_2172 or RC1_3548 | -
3-Phosphoserine:2-oxoglutarate aminotransferase | 2-oxoglutarate + O-phospho-L-serine <-> 3-phospho-hydroxypyruvate + L-glutamate | intracellular | 2.6.1.52 | RC1_1788 or MetaCyc_GHCM_1769_MONOMER | -
O-phospho-L-serine phosphohydrolase | H2O + O-phospho-L-serine <-> L-serine + phosphate | intracellular | 3.1.3.2, 3.1.3.26, 3.1.3.3, 3.1.3.8 | RC1_1979 or MetaCyc_GHCM_1959_MONOMER | -
5,10-Methylenetetrahydrofolate:glycine hydroxymethyltransferase | (6R)-5,10-methylenetetrahydrofolate + H2O + glycine <-> L-serine + (6S)-5,6,7,8-tetrahydrofolate | intracellular | 2.1.2.1 | RC1_1342 or RC1_3656 or MetaCyc_GHCM_1323_MONOMER | -
5,10-methylenetetrahydromethanopterin:glycine hydroxymethyltransferase | H2O + glycine + 5,10-methylenetetrahydromethanopterin(3-) <-> L-serine + 5,6,7,8-tetrahydromethanopterin(3-) | intracellular | 2.1.2.-, 2.1.2.1 | RC1_1342 | -
carbon monoxide dehydrogenase/acetyl-CoA synthase (CODH/ACS) | H(+) + acetyl-CoA(4-) + 5,6,7,8-tetrahydromethanopterin(3-) <-> CoA + 5-methyl-5,6,7,8-tetrahydromethanopterin + carbon monoxide(1+) | intracellular | 1.2.7.4, 1.2.99.2, 2.1.1.245, 2.3.1.-, 2.3.1.169 | RC1_1074 or RC1_1076 | -
carbon-monoxide,water:ferredoxin oxidoreductase | CO(2) + reduced ferredoxin <-> oxidized ferredoxin + H2O + carbon monoxide(1+) | intracellular | 1.2.7.4 | RC1_1074 or RC1_1076 | -
pyruvate:ferredoxin 2-oxidoreductase (CoA-acetylating) | H(+) + CO(2) + reduced ferredoxin + acetyl-CoA(4-) <-> CoA + oxidized ferredoxin + pyruvate | intracellular | 1.2.7.-, 1.2.7.1 | RC1_0119 or RC1_0120 or RC1_0121 or RC1_0122 or RC1_1251 or RC1_2259 | -
ATP:pyruvate,water phosphotransferase | H2O + pyruvate + ATP <-> 2 H(+) + AMP + phosphoenolpyruvate + phosphate | intracellular | 2.7.9.2 | RC1_3562 or RC1_2135 or RC1_2401 or MetaCyc_GHCM_3538_MONOMER | -
phosphate:oxaloacetate carboxy-lyase (adding phosphate;phosphoenolpyruvate-forming) | H(+) + oxaloacetate + phosphate <-> CO(2) + H2O + phosphoenolpyruvate | intracellular | 4.1.1.31 | RC1_2446 or RC1_2822 | -
formate:NADP+ oxidoreductase | formate + NADP(+) <-> CO(2) + NADPH | intracellular | 1.2.1.2, 1.2.1.43 | MetaCyc_GHCM_445_MONOMER | -
L-Serine:glyoxylate aminotransferase | L-serine + glyoxylate <-> glycine + 3-hydroxypyruvate | intracellular | 2.6.1.45 | RC1_1342 | -
Hydrogen:Coenzyme F420 oxidoreductase | H(+) + reduced coenzyme F420 <-> H(+) + coenzyme gamma-F420-2(4-) + H2 | intracellular | 1.12.98.1 | RC1_0144 or MetaCyc_GHCM_134_MONOMER | -
ATP:acetate phosphotransferase | acetyl phosphate(2-) + ADP <-> acetate + ATP | intracellular | 2.7.2.1, 2.7.2.15 | MetaCyc_GHCM_4045_MONOMER | -
Acetate:CoA ligase (AMP-forming) | diphosphate(3-) + AMP + acetyl-CoA(4-) <-> CoA + acetate + ATP | intracellular | 6.2.1.1 | RC1_2336 or RC1_3030 or MetaCyc_GHCM_3006_MONOMER or MetaCyc_GHCM_2314_MONOMER | -
acetyl-CoA:phosphate acetyltransferase | CoA + acetyl phosphate(2-) <-> acetyl-CoA(4-) + phosphate | intracellular | 2.3.1.8 | MetaCyc_GHCM_393_MONOMER | -